folate transformations II in an organism or community that the file does not name
Subsystem of output_orthofinder_from_LF82 (PaulineGHG/aucomana), a genome-scale metabolic model of an organism or community that the file does not name. It holds 5 reactions and 6 genes.

1. Methionine synthase (HOMOCYSMETB12-RXN)
   L-homocysteine + a 5-methyltetrahydrofolate => L-methionine + a tetrahydrofolate  (cytosol)
   Genes: ECIAI1_4241

2. glycine cleavage system H protein (GCVMULTI-RXN)
   glycine + a tetrahydrofolate + NAD+ <=> a 5,10-methylenetetrahydrofolate + ammonium + CO2 + NADH  (cytosol)
   Genes: ECIAI1_3023

3. Serine hydroxymethyltransferase (GLYOHMETRANS-RXN)
   L-serine + a tetrahydrofolate <=> a 5,10-methylenetetrahydrofolate + glycine + H2O  (cytosol)
   Genes: ECIAI1_2604

4. Thymidylate synthase (THYMIDYLATESYN-RXN)
   a 5,10-methylenetetrahydrofolate + dUMP => dTMP + a 7,8-dihydrofolate  (cytosol)
   Genes: ECIAI1_2935

5. Uncharacterized oxidoreductase ydgB (DIHYDROFOLATEREDUCT-RXN)
   a 7,8-dihydrofolate + NADPH + H+ => a tetrahydrofolate + NADP+  (cytosol)
   Genes: (ECIAI1_0050) or (ECIAI1_1656)